BC03LN_87 (blhansen/GEM_method_review): Squalene and cholesterol synthesis
Organism: an organism or community that the file does not name
3 reactions and 3 genes.
The model file names no subsystems; reactions are grouped by the subsystem or pathway that their identifiers have in BiGG, VMH, KEGG or MetaCyc, so a group may be only a fragment of its pathway.

- ATP(4-) + (R)-mevalonate → (R)-5-phosphonatomevalonate(3-) + ADP(3-) + H+ in the cytoplasm. mevalonate kinase (atp) cytosol, encoded by HGNC:7530.
- (R)-5-phosphonatomevalonate(3-) + ATP(4-) → (R)-5-diphosphomevalonic acid + ADP(3-) in the cytoplasm. phosphomevalonate kinase, cytosol, encoded by HGNC:9141.
- (R)-5-diphosphomevalonic acid + ATP(4-) → ADP(3-) + CO2 + isopentenyl diphosphate(3-) + phosphate in the cytoplasm. diphosphomevalonate decarboxylase, cytosol, encoded by HGNC:7529.